A KEGG organism pathway
Organism: Rhodococcus sp. WB1 (Prokaryotes > Bacteria > Actinomycetota > Rhodococcus)
The steps and any description are KEGG's general ones. This genome's genes are matched to them by orthology.

## Reactions
  Perillyl aldehyde => Perillic acid. Perillyl aldehyde + H2O + NAD+ <=> Perillic acid + NADH + H+ (R06366, EC 1.2.1.3). Catalysed by aldehyde dehydrogenase (NAD+): A4U64_02020, A4U64_10370, A4U64_14885, A4U64_19005, A4U64_19120, A4U64_26390, A4U64_26575.
  Limonene-1,2-epoxide => Limonene-1,2-diol. Limonene-1,2-epoxide + H2O <=> Limonene-1,2-diol (R05784, EC 3.3.2.8). Catalysed by limonene-1,2-epoxide hydrolase: A4U64_14540, A4U64_16810.
  (4S)-Limonene-1,2-epoxide => (1R,2R,4S)-Limonene-1,2-diol. (4S)-Limonene-1,2-epoxide + H2O <=> (1R,2R,4S)-Limonene-1,2-diol (R09387, EC 3.3.2.8). Catalysed by limonene-1,2-epoxide hydrolase: A4U64_14540, A4U64_16810.

This pathway is Limonene and pinene degradation - Rhodococcus sp. WB1.
KEGG pathway rhow00903
Class: Metabolism > Metabolism of terpenoids and polyketides
